Organism: Caenorhabditis elegans
Category: Metabolic

Reactions
1. NADH + Dihydroxyacetone phosphate + Hydrogen Ion => NAD + Glycerol 3-phosphate; catalysed by Glycerol-3-phosphate dehydrogenase [NAD(+)], cytoplasmic (gpdh-2)
2. Palmityl-CoA + Glycerol 3-phosphate => Coenzyme A + LPA(16:0/0:0); catalysed by Probable glycerol-3-phosphate acyltransferase, mitochondrial (acl-6)
3. Transport: LPA(16:0/0:0) [Mitochondrial Outer Membrane] => LPA(16:0/0:0) [Endoplasmic Reticulum Membrane]
4. Linoleoyl-CoA + LPA(16:0/0:0) => Coenzyme A + PA(16:0/18:2(9Z,12Z)); catalysed by Putative 1-acyl-sn-glycerol-3-phosphate acyltransferase acl-1 (acl-1)
5. Water + PA(16:0/18:2(9Z,12Z)) => DG(16:0/18:2(9Z,12Z)/0:0) + Phosphate; catalysed by LiPIN (Mammalian lipodystrophy associated) homolog (lpin-1)
6. Eicosanoyl-CoA + DG(16:0/18:2(9Z,12Z)/0:0) => Coenzyme A + TG(16:0/18:2(9Z,12Z)/20:0)[iso6]; catalysed by O-acyltransferase (mboa-2)

Linked pathways
Glycolysis via Dihydroxyacetone phosphate

Proteins
Probable glycerol-3-phosphate dehydrogenase 2 (gpdh-2, P34517); O-acyltransferase (mboa-2, Q9NCE1); LiPIN (Mammalian lipodystrophy associated) homolog (lpin-1, Q9XXT5); Putative 1-acyl-sn-glycerol-3-phosphate acyltransferase acl-1 (acl-1, Q93841); Probable glycerol-3-phosphate acyltransferase, mitochondrial (acl-6, Q22949)

Metabolites
Coenzyme A; DG(16:0/18:2(9Z,12Z)/0:0); Dihydroxyacetone phosphate; Eicosanoyl-CoA; Glycerol 3-phosphate; Hydrogen Ion; LPA(16:0/0:0); Linoleoyl-CoA; NAD; NADH; PA(16:0/18:2(9Z,12Z)); Palmityl-CoA; Phosphate; TG(16:0/18:2(9Z,12Z)/20:0)[iso6]; Water

Summary
A triglyceride (TG, triacylglycerol, TAG, or triacylglyceride) is an ester derived from glycerol and three fatty acids. Triglycerides are the main constituents of body fat in humans and other animals, as well as vegetable fat (Wikipedia). De novo biosynthesis of triglycerides is also known as the phosphatidic acid pathway. All membrane-localized enzymes are coloured dark green in the image. First, dihydroxyacetone phosphate (or glycerone phosphate) from glycolysis is used by the cytoplasmic enzyme glycerol-3-phosphate dehydrogenase [NAD(+)] to synthesize sn-glycerol 3-phosphate. Second, the mitochondrial outer membrane enzyme glycerol-3-phosphate acyltransferase esterifies an acyl-group to the sn-1 position of sn-glycerol 3-phosphate to form 1-acyl-sn-glycerol 3-phosphate (lysophosphatidic acid or LPA). The next three steps are localized to the endoplasmic reticulum membrane. The enzyme 1-acyl-sn-glycerol-3-phosphate acyltransferase converts LPA into phosphatidic acid (1,2-diacyl-sn-glycerol 3-phosphate) by esterifying an acyl-group to the sn-2 position of the glycerol backbone. Next, phosphatidate phosphatase catalyzes the conversion of phosphatidic acid into diacylglycerol. Last, the enzyme diacylglycerol O-acyltransferase synthesizes triacylglycerol from diacylglycerol and a fatty acyl-CoA.

Pathway: De Novo Triacylglycerol Biosynthesis TG(16:0/18:2(9Z,12Z)/20:0) (SMP0085802, PW086821)